Cardiolipin Biosynthesis CL(20:3(11Z,14Z,17Z)/20:4(5Z,8Z,11Z,14Z)/20:2(11Z,14Z)/20:3(11Z,14Z,17Z)) (SMP0250400)

Organism: Homo sapiens
Category: Metabolite Pathway / Metabolic

Description
Cardiolipin (CL) is an important component of the inner mitochondrial membrane where it constitutes about 20% of the total lipid composition. It is essential for the optimal function of numerous enzymes that are involved in mitochondrial energy metabolism (Wikipedia). Cardiolipin biosynthesis occurs mainly in the mitochondria, but there also exists an alternative synthesis route for CDP-diacylglycerol that takes place in the endoplasmic reticulum. This second route may supplement this pathway. All membrane-localized enzymes are coloured dark green in the image. First, dihydroxyacetone phosphate (or glycerone phosphate) from glycolysis is used by the cytosolic enzyme glycerol-3-phosphate dehydrogenase [NAD(+)] to synthesize sn-glycerol 3-phosphate. Second, the mitochondrial outer membrane enzyme glycerol-3-phosphate acyltransferase esterifies an acyl-group to the sn-1 position of sn-glycerol 3-phosphate to form 1-acyl-sn-glycerol 3-phosphate (lysophosphatidic acid or LPA). Third, the enzyme 1-acyl-sn-glycerol-3-phosphate acyltransferase converts LPA into phosphatidic acid (PA or 1,2-diacyl-sn-glycerol 3-phosphate) by esterifying an acyl-group to the sn-2 position of the glycerol backbone. PA is then transferred to the inner mitochondrial membrane to continue cardiolipin synthesis. Fourth, magnesium-dependent phosphatidate cytidylyltransferase catalyzes the conversion of PA into CDP-diacylglycerol. Fifth, CDP-diacylglycerol--glycerol-3-phosphate 3-phosphatidyltransferase synthesizes phosphatidylglycerophosphate (PGP). Sixth, phosphatidylglycerophosphatase and protein-tyrosine phosphatase dephosphorylates PGP to form phosphatidylglycerol (PG). Last, cardiolipin synthase catalyzes the synthesis of cardiolipin by transferring a phosphatidyl group from a second CDP-diacylglycerol to PG. It requires a divalent metal cation cofactor.

Reactions among these elements
1. Dihydroxyacetone phosphate + NADH => Glycerol 3-phosphate + NAD; catalyst: Glycerol-3-phosphate dehydrogenase [NAD(+)], cytoplasmic (GPD1)

Proteins
Glycerol-3-phosphate dehydrogenase [NAD(+)], cytoplasmic (GPD1, P21695); 1-Acyl-sn-glycerol-3-phosphate acyltransferase epsilon (AGPAT5, Q9NUQ2); Phosphatidate cytidylyltransferase 2 (CDS2, O95674); CDP-diacylglycerol--glycerol-3-phosphate 3-phosphatidyltransferase, mitochondrial (PGS1, Q32NB8); Phosphatidylglycerophosphatase and protein-tyrosine phosphatase 1 (PTPMT1, Q8WUK0); Cardiolipin synthase (CRLS1, Q9UJA2); Glycerol-3-phosphate acyltransferase

Genes in the diagram
GPAM

Metabolites
Arachidonyl-CoA; Coenzyme A; Cytidine monophosphate; Cytidine triphosphate; Dihydroxyacetone phosphate; Eicosatrienoyl-CoA; Glycerol 3-phosphate; Hydrogen Ion; NAD; NADH; PG(16:0/16:0); Phosphate; Pyrophosphate; Water

References
PMID 16678169, PMID 21173190, PMID 22409430, PMID 16460752, PMID 24549054, PMID 7772607, PMID 14702039, PMID 17974005